C_difficile_630 (cumbof/muODE): Bifidobacterium shunt
Organism: an organism or community that the file does not name
61 reactions and 13 genes.

- D-Glucose + ATP => H+ + ADP + D-glucose-6-phosphate in the cytosol. ATP:D-glucose 6-phosphotransferase (EC 2.7.1.1, 2.7.1.2), no gene assigned. KEGG R00299; MetaNetX MNXR100612.
- D-glucose-6-phosphate <=> D-fructose-6-phosphate in the cytosol. D-glucose-6-phosphate aldose-ketose-isomerase (EC 5.3.1.9), encoded by NC_009089_1_3407. KEGG R00771; MetaNetX MNXR106678.
- Glyceraldehyde3-phosphate + Sedoheptulose7-phosphate <=> D-fructose-6-phosphate + D-Erythrose4-phosphate in the cytosol. sedoheptulose-7-phosphate:D-glyceraldehyde-3-phosphate glyceronetransferase (EC 2.2.1.2), encoded by NC_009089_1_2189 or NC_009089_1_2417. KEGG R08575; MetaNetX MNXR112107.
- beta-D-Glucose 6-phosphate <=> D-fructose-6-phosphate in the cytosol. beta-D-Glucose 6-phosphate ketol-isomerase (EC 5.3.1.9), encoded by NC_009089_1_3407.
- D-glucose-6-phosphate <=> beta-D-Glucose 6-phosphate in the cytosol. alpha-D-Glucose 6-phosphate ketol-isomerase (EC 5.3.1.9), encoded by NC_009089_1_3407.
- ATP + Acetate <=> ADP + Acetylphosphate in the cytosol. ATP:acetate phosphotransferase (EC 2.7.2.1), encoded by NC_009089_1_1206 or NC_009089_1_1992. KEGG R00315; MetaNetX MNXR95269.
- 2-Phospho-D-glycerate <=> H2O + Phosphoenolpyruvate in the cytosol. 2-phospho-D-glycerate hydro-lyase (phosphoenolpyruvate-forming) (EC 4.2.1.11), encoded by NC_009089_1_3288. KEGG R00658; MetaNetX MNXR97932.
- H+ + ADP + Phosphoenolpyruvate => Pyruvate + ATP in the cytosol. ATP:pyruvate 2-O-phosphotransferase (EC 2.7.1.40), encoded by NC_009089_1_3520. KEGG R00200; MetaNetX MNXR103371.
- NAD + L-Lactate <=> H+ + Pyruvate + NADH in the cytosol. (S)-Lactate:NAD+ oxidoreductase (EC 1.1.1.27), encoded by NC_009089_1_2249. KEGG R00703; MetaNetX MNXR101040.
- H+ + Phosphoenolpyruvate + GDP => Pyruvate + GTP in the cytosol. GTP:pyruvate 2-O-phosphotransferase (EC 2.7.1.40), encoded by NC_009089_1_3520. KEGG R00430; MetaNetX MNXR100460.
- H+ + Phosphoenolpyruvate + CDP => Pyruvate + CTP in the cytosol. CTP:pyruvate 2-O-phosphotransferase (EC 2.7.1.40), encoded by NC_009089_1_3520. KEGG R00572; MetaNetX MNXR103373.
- H+ + UDP + Phosphoenolpyruvate => Pyruvate + UTP in the cytosol. UTP:pyruvate 2-O-phosphotransferase (EC 2.7.1.40), encoded by NC_009089_1_3520. KEGG R00659; MetaNetX MNXR103372.
- H+ + Phosphoenolpyruvate + IDP => Pyruvate + ITP in the cytosol. ITP:pyruvate 2-O-phosphotransferase (EC 2.7.1.40), encoded by NC_009089_1_3520. KEGG R00724; MetaNetX MNXR103374.
- D-Glucose + ITP => H+ + D-glucose-6-phosphate + IDP in the cytosol. ITP:D-glucose 6-phosphotransferase (EC 2.7.1.1, 2.7.1.2), no gene assigned. KEGG R00725; MetaNetX MNXR105324.
- D-Fructose + ITP => H+ + IDP + D-fructose-6-phosphate in the cytosol. ITP:D-fructose 6-phosphotransferase (EC 2.7.1.1, 2.7.1.2), no gene assigned. KEGG R00876; MetaNetX MNXR106729.
- ITP + D-Mannose => H+ + IDP + D-mannose-6-phosphate in the cytosol. ITP:D-mannose 6-phosphotransferase (EC 2.7.1.1, 2.7.1.2), no gene assigned. KEGG R01327; MetaNetX MNXR105328.
- ITP + GLUM => H+ + IDP + D-Glucosamine phosphate in the cytosol. ITP:D-glucosamine 6-phosphotransferase (EC 2.7.1.1, 2.7.1.2), no gene assigned. KEGG R01964; MetaNetX MNXR105330.
- ITP + D-Hexose => IDP + D-Hexose 6-phosphate in the cytosol. ITP:D-hexose 6-phosphotransferase (EC 2.7.1.1, 2.7.1.2), no gene assigned. KEGG R02849; MetaNetX MNXR107774.
- ITP + Sorbitol => H+ + IDP + Sorbitol 6-phosphate in the cytosol. ITP:D-hexose 6-phosphotransferase (EC 2.7.1.1, 2.7.1.2), no gene assigned. KEGG R02867; MetaNetX MNXR107788.
- ITP + ALPHA-D-GLUCOSE => H+ + IDP + 6-O-phosphonato-alpha-D-glucopyranose in the cytosol. ITP:D-glucose 6-phosphotransferase (EC 2.7.1.1, 2.7.1.2), no gene assigned.
- 6-O-phosphonato-alpha-D-glucopyranose <=> 6-O-phosphonato-beta-D-fructofuranose in the cytosol. alpha-D-Glucose 6-phosphate ketol-isomerase (EC 5.3.1.9), encoded by NC_009089_1_3407.
- beta-D-Glucose + ITP => H+ + IDP + beta-D-Glucose 6-phosphate in the cytosol. ITP:D-glucose 6-phosphotransferase (EC 2.7.1.1, 2.7.1.2), no gene assigned.
- D-Fructose + ITP => H+ + IDP + 6-O-phosphonato-beta-D-fructofuranose in the cytosol. ITP:D-fructose 6-phosphotransferase (EC 2.7.1.1, 2.7.1.2), no gene assigned.
- ITP + ALPHA-D-MANNOSE => H+ + IDP + D-mannose-6-phosphate in the cytosol. ITP:D-mannose 6-phosphotransferase (EC 2.7.1.1, 2.7.1.2), no gene assigned.
- ITP + beta-D-Mannose => H+ + IDP + D-mannose-6-phosphate in the cytosol. ITP:D-mannose 6-phosphotransferase (EC 2.7.1.1, 2.7.1.2), no gene assigned.
- ITP + beta-D-Glucosamine => H+ + IDP + D-Glucosamine phosphate in the cytosol. ITP:D-glucosamine 6-phosphotransferase (EC 2.7.1.1, 2.7.1.2), no gene assigned.
- H+ + Phosphoenolpyruvate + dADP => Pyruvate + dATP in the cytosol. dATP:pyruvate 2-O-phosphotransferase (EC 2.7.1.40), encoded by NC_009089_1_3520. KEGG R01138; MetaNetX MNXR97145.
- D-Glucose + dATP => H+ + D-glucose-6-phosphate + dADP in the cytosol. dATP:D-glucose 6-phosphotransferase (EC 2.7.1.1, 2.7.1.2), no gene assigned. KEGG R01139; MetaNetX MNXR105325.
- D-Fructose + dATP => H+ + D-fructose-6-phosphate + dADP in the cytosol. dATP:D-fructose 6-phosphotransferase (EC 2.7.1.1, 2.7.1.2), no gene assigned. KEGG R01140; MetaNetX MNXR106836.
- dATP + D-Mannose => H+ + D-mannose-6-phosphate + dADP in the cytosol. dATP:D-mannose 6-phosphotransferase (EC 2.7.1.1, 2.7.1.2), no gene assigned. KEGG R01330; MetaNetX MNXR105329.
- dATP + GLUM => H+ + D-Glucosamine phosphate + dADP in the cytosol. dATP:D-glucosamine 6-phosphotransferase (EC 2.7.1.1, 2.7.1.2), no gene assigned. KEGG R01965; MetaNetX MNXR105331.
- dATP + D-Hexose => dADP + D-Hexose 6-phosphate in the cytosol. dATP:D-hexose 6-phosphotransferase (EC 2.7.1.1, 2.7.1.2), no gene assigned. KEGG R02850; MetaNetX MNXR107775.
- Sorbitol + dATP => H+ + dADP + Sorbitol 6-phosphate in the cytosol. dATP:D-hexose 6-phosphotransferase (EC 2.7.1.1, 2.7.1.2), no gene assigned. KEGG R02868; MetaNetX MNXR107789.
- dATP + ALPHA-D-GLUCOSE => H+ + dADP + 6-O-phosphonato-alpha-D-glucopyranose in the cytosol. dATP:D-glucose 6-phosphotransferase (EC 2.7.1.1, 2.7.1.2), no gene assigned.
- beta-D-Glucose + dATP => H+ + dADP + beta-D-Glucose 6-phosphate in the cytosol. dATP:D-glucose 6-phosphotransferase (EC 2.7.1.1, 2.7.1.2), no gene assigned.
- D-Fructose + dATP => H+ + dADP + 6-O-phosphonato-beta-D-fructofuranose in the cytosol. dATP:D-fructose 6-phosphotransferase (EC 2.7.1.1, 2.7.1.2), no gene assigned.
- dATP + ALPHA-D-MANNOSE => H+ + D-mannose-6-phosphate + dADP in the cytosol. dATP:D-mannose 6-phosphotransferase (EC 2.7.1.1, 2.7.1.2), no gene assigned.
- dATP + beta-D-Mannose => H+ + D-mannose-6-phosphate + dADP in the cytosol. dATP:D-mannose 6-phosphotransferase (EC 2.7.1.1, 2.7.1.2), no gene assigned.
- dATP + beta-D-Glucosamine => H+ + D-Glucosamine phosphate + dADP in the cytosol. dATP:D-glucosamine 6-phosphotransferase (EC 2.7.1.1, 2.7.1.2), no gene assigned.
- H+ + Phosphoenolpyruvate + dGDP => Pyruvate + dGTP in the cytosol. dGTP:pyruvate 2-O-phosphotransferase (EC 2.7.1.40), encoded by NC_009089_1_3520. KEGG R01858; MetaNetX MNXR95613.
- H+ + Phosphoenolpyruvate + NDP => Pyruvate + NTP in the cytosol. NTP:pyruvate O2-phosphotransferase (EC 2.7.1.40), encoded by NC_009089_1_3520. KEGG R02320; MetaNetX MNXR107441.
- ATP + D-Fructose => H+ + ADP + D-fructose-6-phosphate in the cytosol. ATP:D-fructose 6-phosphotransferase (EC 2.7.1.4), no gene assigned. KEGG R00760; MetaNetX MNXR106668.
- Phosphate + NAD + Glyceraldehyde3-phosphate <=> H+ + NADH + 1,3-Bisphospho-D-glycerate in the cytosol. D-Glyceraldehyde-3-phosphate:NAD+ oxidoreductase(phosphorylating) (EC 1.2.1.12), encoded by NC_009089_1_1830 or NC_009089_1_3292. KEGG R01061; MetaNetX MNXR100040.
- ATP + 3-Phosphoglycerate <=> ADP + 1,3-Bisphospho-D-glycerate in the cytosol. ATP:3-phospho-D-glycerate 1-phosphotransferase (EC 2.7.2.3), encoded by NC_009089_1_3291. KEGG R01512; MetaNetX MNXR102538.
- ATP + D-Mannose => H+ + ADP + D-mannose-6-phosphate in the cytosol. ATP:D-mannose 6-phosphotransferase (EC 2.7.1.1, 2.7.1.2), no gene assigned. KEGG R01326; MetaNetX MNXR95795.
- ATP + Propionate <=> ADP + Propionyl phosphate in the cytosol. ATP:propanoate phosphotransferase (EC 2.7.2.15, 2.7.2.1), encoded by NC_009089_1_1206 or NC_009089_1_1992. KEGG R01353; MetaNetX MNXR106946.
- 2-Phospho-D-glycerate <=> 3-Phosphoglycerate in the cytosol. 2-Phospho-D-glycerate 2,3-phosphomutase (EC 5.4.2.12), encoded by NC_009089_1_3289. KEGG R01518; MetaNetX MNXR102547.
- D-Ribulose5-phosphate <=> D-Xylulose5-phosphate in the cytosol. D-Ribulose-5-phosphate 3-epimerase (EC 5.1.3.1), encoded by NC_009089_1_2669. KEGG R01529; MetaNetX MNXR104083.
- beta-D-Glucose + ATP => H+ + ADP + beta-D-Glucose 6-phosphate in the cytosol. ATP:beta-D-glucose 6-phosphotransferase (EC 2.7.1.1, 2.7.1.2), no gene assigned. KEGG R01600; MetaNetX MNXR107081.
- ATP + GLUM => H+ + ADP + D-Glucosamine phosphate in the cytosol. ATP:D-glucosamine 6-phosphotransferase (EC 2.7.1.1, 2.7.1.2), no gene assigned. KEGG R01961; MetaNetX MNXR100613.
- ATP + D-Hexose => ADP + D-Hexose 6-phosphate in the cytosol. ATP:D-hexose 6-phosphotransferase (EC 2.7.1.1, 2.7.1.2), no gene assigned. KEGG R02848; MetaNetX MNXR107773.
- ATP + Sorbitol => H+ + ADP + Sorbitol 6-phosphate in the cytosol. ATP:D-hexose 6-phosphotransferase (EC 2.7.1.1, 2.7.1.2), no gene assigned. KEGG R02865; MetaNetX MNXR107786.
- NAD + 3-Mercaptolactate <=> H+ + NADH + Mercaptopyruvate in the cytosol. 3-Mercaptolactate:NAD+ oxidoreductase (EC 1.1.1.27), encoded by NC_009089_1_2249. KEGG R03104; MetaNetX MNXR107949.
- 3-Phospho-D-erythronate <=> H2O + Phosphoenol-4-deoxy-3-tetrulosonate in the cytosol. 3-Phospho-D-erythronate hydro-lyase (EC 4.2.1.11), encoded by NC_009089_1_3288. KEGG R04206; MetaNetX MNXR108733.
- ATP + D-Fructose => H+ + ADP + 6-O-phosphonato-beta-D-fructofuranose in the cytosol. ATP:D-fructose 6-phosphotransferase (EC 2.7.1.4), no gene assigned.
- ATP + ALPHA-D-MANNOSE => H+ + ADP + D-mannose-6-phosphate in the cytosol. ATP:D-mannose 6-phosphotransferase (EC 2.7.1.1, 2.7.1.2), no gene assigned.
- ATP + beta-D-Mannose => H+ + ADP + D-mannose-6-phosphate in the cytosol. ATP:D-mannose 6-phosphotransferase (EC 2.7.1.1, 2.7.1.2), no gene assigned.
- ATP + ALPHA-D-GLUCOSE => H+ + ADP + 6-O-phosphonato-alpha-D-glucopyranose in the cytosol. ATP:alpha-D-glucose 6-phosphotransferase (EC 2.7.1.1, 2.7.1.2), no gene assigned.
- ATP + beta-D-Glucosamine => H+ + ADP + D-Glucosamine phosphate in the cytosol. ATP:D-glucosamine 6-phosphotransferase (EC 2.7.1.1, 2.7.1.2), no gene assigned.
- ATP + FRUCTOSE => H+ + ADP + 6-O-phosphonato-beta-D-fructofuranose in the cytosol. ATP:D-fructose 6-phosphotransferase (EC 2.7.1.4), no gene assigned.
- L-ribulose-5-phosphate <=> L-Xylulose 5-phosphate in the cytosol. Ribulose Phosphate 3 Epimerase (EC 5.1.3.1), encoded by NC_009089_1_2669.

Genes: NC_009089_1_3520, NC_009089_1_1206, NC_009089_1_1992, NC_009089_1_3288, NC_009089_1_2249, NC_009089_1_3407, NC_009089_1_1830, NC_009089_1_3292, NC_009089_1_3291, NC_009089_1_3289, NC_009089_1_2669, NC_009089_1_2189, NC_009089_1_2417